Path2Models BMID000000141281: Fructose and mannose metabolism
Organism: Lactococcus garvieae (strain ATCC 49156 / DSM 6783 / NCIMB 13208 / YT-3)
18 reactions and 24 genes.
The model assigns no subsystems; reactions are grouped by the KEGG pathway of their KEGG reaction, so a group may be only a fragment of its pathway. Arrows are two-way because the pipeline did not curate directions.

- D-fructofuranose 1,6-bisphosphate(4-) <-> D-glyceraldehyde 3-phosphate + glycerone phosphate in the intracellular. D-fructose-1,6-bisphosphate D-glyceraldehyde-3-phosphate-lyase (glycerone-phosphate-forming) (EC 4.1.2.13), encoded by LCGT_1461 or LCGT_1652 or MetaCyc_GH14_1694_MONOMER.
- glycerone phosphate <-> D-glyceraldehyde 3-phosphate in the intracellular. D-glyceraldehyde-3-phosphate aldose-ketose-isomerase (EC 5.3.1.1), encoded by LCGT_1282 or MetaCyc_GH14_1303_MONOMER.
- D-glyceraldehyde + glycerone phosphate <-> D-fructofuranose 1-phosphate(2-) in the intracellular. D-Fructose 1-phosphate D-glyceraldehyde-3-phosphate-lyase (EC 4.1.2.13), encoded by LCGT_1461 or LCGT_1652 or MetaCyc_GH14_1694_MONOMER.
- 2 H(+) + Protein histidine + D-fructofuranose 1-phosphate(2-) <-> beta-D-fructofuranose + Protein N(pi)-phospho-L-histidine in the intracellular. Protein-N(pai)-phosphohistidine:sugar N(pai)-phosphotransferase (EC 2.7.1.69), encoded by LCGT_0426 or LCGT_0572.
- 2 H(+) + Protein histidine + D-sorbitol-6-phosphate <-> D-mannitol + Protein N(pi)-phospho-L-histidine in the intracellular. Protein-N(pai)-phosphohistidine:sugar N(pai)-phosphotransferase (EC 2.7.1.69), encoded by LCGT_0834 or LCGT_0836.
- 2 H(+) + D-mannopyranose 6-phosphate(2-) + Protein histidine <-> D-mannopyranose + Protein N(pi)-phospho-L-histidine in the intracellular. Protein-N(pai)-phosphohistidine:sugar N(pai)-phosphotransferase (EC 2.7.1.69), encoded by LCGT_0485 or LCGT_0486 or LCGT_0487 or LCGT_0791.
- H(+) + D-mannopyranose 6-phosphate(2-) + ADP <-> D-mannopyranose + ATP in the intracellular. ATP:D-mannose 6-phosphotransferase (EC 2.7.1.1, 2.7.1.7), encoded by LCGT_0485 or LCGT_0486 or LCGT_0487 or LCGT_0791.
- H(+) + ADP + D-fructofuranose 1-phosphate(2-) <-> beta-D-fructofuranose + ATP in the intracellular. ATP:D-fructose 1-phosphotransferase (EC 2.7.1.3), encoded by LCGT_0426 or LCGT_0572.
- H(+) + ADP + beta-D-fructofuranose 6-phosphate(2-) <-> beta-D-fructofuranose + ATP in the intracellular. ATP:D-fructose 6-phosphotransferase (EC 2.7.1.1, 2.7.1.4), encoded by MetaCyc_GH14_1779_MONOMER.
- H(+) + D-fructofuranose 1,6-bisphosphate(4-) + ADP <-> ATP + D-fructofuranose 1-phosphate(2-) in the intracellular. ATP:D-fructose-1-phosphate 6-phosphotransferase (EC 2.7.1.56), encoded by LCGT_0425 or MetaCyc_GH14_438_MONOMER.
- H(+) + D-fructofuranose 1,6-bisphosphate(4-) + ADP <-> ATP + beta-D-fructofuranose 6-phosphate(2-) in the intracellular. ATP:D-fructose-6-phosphate 1-phosphotransferase (EC 2.7.1.11), encoded by LCGT_1316 or LCGT_1472 or MetaCyc_GH14_1337_MONOMER.
- H2O + D-fructofuranose 1,6-bisphosphate(4-) <-> beta-D-fructofuranose 6-phosphate(2-) + phosphate in the intracellular. D-Fructose-1,6-bisphosphate 1-phosphohydrolase (EC 3.1.3.11), encoded by LCGT_1472 or LCGT_1316 or MetaCyc_GH14_1495_MONOMER.
- H(+) + NADH(2-) + beta-D-fructofuranose 6-phosphate(2-) <-> NAD(+) + D-sorbitol-6-phosphate in the intracellular. D-Mannitol-1-phosphate:NAD+ 5-oxidoreductase (EC 1.1.1.140, 1.1.1.17), encoded by LCGT_0837.
- beta-D-fructofuranose 6-phosphate(2-) <-> D-mannopyranose 6-phosphate(2-) in the intracellular. D-mannose-6-phosphate aldose-ketose-isomerase (EC 5.3.1.8), encoded by LCGT_0670 or MetaCyc_GH14_685_MONOMER.
- alpha-D-mannose 1-phosphate(2-) <-> D-mannopyranose 6-phosphate(2-) in the intracellular. D-mannose 6-phosphate 1,6-phosphomutase (EC 5.4.2.8), encoded by MetaCyc_GH14_317_MONOMER.
- H(+) + D-fructofuranose 1,6-bisphosphate(4-) + phosphate <-> diphosphate(3-) + beta-D-fructofuranose 6-phosphate(2-) in the intracellular. diphosphate:D-fructose-6-phosphate 1-phosphotransferase (EC 2.7.1.90), encoded by LCGT_1316 or LCGT_1472 or MetaCyc_GH14_1337_MONOMER.
- H(+) + GTP + alpha-D-mannose 1-phosphate(2-) <-> diphosphate(3-) + GDP-alpha-D-mannose in the intracellular. GTP:alpha-D-mannose-1-phosphate guanylyltransferase (EC 2.7.7.13), no gene assigned.
- L-rhamnofuranose <-> L-rhamnopyranose in the intracellular. R02438, no gene assigned.

Genes: LCGT_1461, LCGT_1652, MetaCyc_GH14_1694_MONOMER, LCGT_1282, MetaCyc_GH14_1303_MONOMER, LCGT_1316, LCGT_1472, MetaCyc_GH14_1337_MONOMER, MetaCyc_GH14_1495_MONOMER, LCGT_0426, LCGT_0572, LCGT_0834, LCGT_0836, LCGT_0485, LCGT_0486, LCGT_0487, LCGT_0791, LCGT_0837, LCGT_0670, MetaCyc_GH14_685_MONOMER, LCGT_0425, MetaCyc_GH14_438_MONOMER, MetaCyc_GH14_1779_MONOMER, MetaCyc_GH14_317_MONOMER